One subsystem of Path2Models BMID000000140228, a genome-scale metabolic model of Francisella tularensis subsp. holarctica (strain LVS): 14 reactions and 14 genes.
The model assigns no subsystems; reactions are grouped by the KEGG pathway of their KEGG reaction, so a group may be only a fragment of its pathway. Arrows are two-way because the pipeline did not curate directions.

1. D-glycero-beta-D-manno-heptose-7-phosphate aldose-ketose-isomerase, EC 5.3.1.28
   sedoheptulose 7-phosphate(2-) <-> D-glycero-beta-D-manno-heptose 7-phosphate  (intracellular)
   Genes: FTL_0068

2. R05146, EC 2.3.1.-
   (KDO)2-(lauroyl)-lipid IVA + holo-[acyl-carrier protein] <-> a dodecanoyl-[acp] + (KDO)2-lipid IVA  (intracellular)
   Genes: FTL_0179 or FTL_0180

3. CMP-3-deoxy-D-manno-oct-2-ulosonate:(KDO)-lipid IVA 3-deoxy-D-manno-oct-2-ulosonate transferase, EC 2.4.99.13
   H(+) + CMP + (KDO)2-lipid IVA <-> (KDO)-lipid IVA + CMP-3-deoxy-D-manno-octulosonate  (intracellular)
   Genes: FTL_0547

4. CTP:3-deoxy-D-manno-octulosonate cytidylyltransferase, EC 2.7.7.38
   H(+) + diphosphate(3-) + CMP-3-deoxy-D-manno-octulosonate <-> CTP(3-) + 3-deoxy-D-manno-octulosonate  (intracellular)
   Genes: FTL_1399

5. 3-Deoxy-D-manno-octulosonate-8-phosphate 8-phosphohydrolase, EC 3.1.3.45
   phosphate + 3-deoxy-D-manno-octulosonate <-> 8-phosphonato-3-deoxy-D-manno-oct-2-ulosonate(3-) + H2O  (intracellular)
   Genes: FTL_1062

6. phosphoenolpyruvate:D-arabinose-5-phosphate C-(1-carboxyvinyl)transferase (phosphate-hydrolysing, 2-carboxy-2-oxoethyl-forming), EC 2.5.1.55, 4.1.2.16
   D-arabinose 5-phosphate + H2O + phosphoenolpyruvate <-> 8-phosphonato-3-deoxy-D-manno-oct-2-ulosonate(3-) + phosphate  (intracellular)
   Genes: FTL_1535

7. CMP-3-deoxy-D-manno-oct-2-ulosonate:lipid IVA 3-deoxy-D-manno-oct-2-ulosonate transferase, EC 2.4.99.12
   H(+) + (KDO)-lipid IVA + CMP <-> lipid IVA(4-) + CMP-3-deoxy-D-manno-octulosonate  (intracellular)
   Genes: FTL_0547

8. ATP:2,3,2',3'-tetrakis(3-hydroxytetradecanoyl)-D-glucosaminyl-beta-D-1,6-glucosaminyl-alpha-phosphate 4-O'-phosphotransferase, EC 2.7.1.130
   H(+) + lipid IVA(4-) + ADP <-> lipid A disaccharide + ATP  (intracellular)
   Genes: FTL_1667

9. UDP-2,3-bis(3-hydroxytetradecanoyl)glucosamine:2,3-bis-(3-hydroxytetradecanoyl)-alpha-D-glucosaminyl-1-phosphate 2,3-bis(3-hydroxytetradecanoyl)-glucosaminyltransferase, EC 2.4.1.182
   H(+) + lipid A disaccharide + UDP <-> UDP-2,3-bis(3-hydroxytetradecanoyl)-D-glucosamine(2-) + lipid X(2-)  (intracellular)
   Genes: FTL_0540

10. UDP-2,3-bis[(3R)-3-hydroxymyristoyl]-alpha-D-glucosamine 2,3-bis[(3R)-3-hydroxymyristoyl]-beta-D-glucosaminyl 1-phosphate phosphohydrolase, EC 3.6.1.54
   2 H(+) + lipid X(2-) + UMP(2-) <-> UDP-2,3-bis(3-hydroxytetradecanoyl)-D-glucosamine(2-) + H2O  (intracellular)
   Genes: FTL_0506

11. (3R)-3-hydroxymyristoyl-[acyl-carrier protein]:UDP-3-O-[(3R)-3-hydroxymyristoyl]-alpha-D-glucosamine N-acetyltransferase, EC 2.3.1.191
   UDP-2,3-bis(3-hydroxytetradecanoyl)-D-glucosamine(2-) + holo-[acyl-carrier protein] <-> (3R)-3-Hydroxytetradecanoyl-[acyl-carrier protein] + UDP-3-O-[(3R)-3-hydroxytetradecanoyl]-D-glucosamine(1-)  (intracellular)
   Genes: FTL_0196 or FTL_0537

12. (R)-3-Hydroxytetradecanoly-[acyl-carrier-protein]:UDP-N-acetyl-glucosamine 3-O-(3-hydroxytetradecanoyl)transferase, EC 2.3.1.129
   UDP-3-O-[(3R)-3-hydroxytetradecanoyl]-N-acetyl-alpha-D-glucosamine + holo-[acyl-carrier protein] <-> (3R)-3-Hydroxytetradecanoyl-[acyl-carrier protein] + UDP-N-acetyl-alpha-D-glucosamine(2-)  (intracellular)
   Genes: FTL_0539

13. UDP-3-O-[(3R)-3-hydroxymyristoyl]-N-acetylglucosamine amidohydrolase, EC 3.5.1.108
   H2O + UDP-3-O-[(3R)-3-hydroxytetradecanoyl]-N-acetyl-alpha-D-glucosamine <-> UDP-3-O-[(3R)-3-hydroxytetradecanoyl]-D-glucosamine(1-) + acetate  (intracellular)
   Genes: FTL_1906

14. D-glycero-alpha-D-manno-heptose 7-phosphate aldose-ketose-isomerase, EC 5.3.1.28
   sedoheptulose 7-phosphate(2-) <-> D-glycero-alpha-D-manno-heptose 7-phosphate  (intracellular)
   Genes: FTL_0068

Genes: FTL_1399, FTL_1062, FTL_1667, FTL_0540, FTL_0068, FTL_0179, FTL_0180, FTL_0547, FTL_0506, FTL_1535, FTL_0196, FTL_0537, FTL_1906, FTL_0539

Subsystem: Lipopolysaccharide biosynthesis